Fatty acid biosynthesis in Coxiella burnetii
Subsystem of 777.26 (emmamglass/PATHGENN), a genome-scale metabolic model of Coxiella burnetii. It holds 33 reactions and 21 genes.
The model file names no subsystems; reactions are grouped by the subsystem or pathway that their identifiers have in BiGG, VMH, KEGG or MetaCyc, so a group may be only a fragment of its pathway.
The model names genes by KEGG entries, such as zpa:C3497_04020. These are probably homologs, not this organism's own genes.

- Palmitate + ATP + CoA -> Palmitoyl-CoA + PPi + AMP + H+ in the cytosol. Acyl-Coenzyme A Ligase (EC 6.2.1.3), encoded by zpa:C3497_04020 or alg:AQULUS_10060 or mett:CIT01_08070 or fus:HMPREF0409_00560 or cbs:COXBURSA331_A1912.
- H2CO3 + ATP + Acetyl-CoA -> Malonyl-CoA + ADP + Phosphate + H+ in the cytosol. ACCOACr (EC 6.4.1.2), encoded by cbu:CBU_0893 or cbu:CBU_1726 or cbu:CBU_1725 or cbu:CBU_1510.
- H+ + Malonyl-CoA + ACP <-> CoA + Malonyl-acyl-carrierprotein- in the cytosol. FabD (EC 2.3.1.39, 2.3.1.85, 2.3.1.86), encoded by cbs:COXBURSA331_A0603.
- Butyryl-ACP + Malonyl-acyl-carrierprotein- <-> 3-Oxohexanoyl-[acp] + ACP + CO2 in the cytosol. 3-oxo-hexanoyl-[acyl-carrier protein] synthase (EC 2.3.1.179, 2.3.1.180, 2.3.1.41), encoded by cbu:CBU_0497 or fjo:Fjoh_4313 or cbs:COXBURSA331_A2170.
- D-3-Hydroxyhexanoyl-[acp] + NADP <-> NADPH + 3-Oxohexanoyl-[acp] in the cytosol. 3-Hydroxyhexanoyl-[Acyl-Carrier Protein] Reductase (EC 1.1.1.100, 2.3.1.85, 2.3.1.86), encoded by sfc:Spiaf_2282 or cbu:CBU_0702 or cbu:CBU_0495 or cbu:CBU_1514.
- Myristoyl-ACP + Malonyl-acyl-carrierprotein- <-> 3-oxohexadecanoyl-acp + CO2 + ACP in the cytosol. 3-oxoacyl-[acyl-carrier-protein] synthase (EC 2.3.1.179, 2.3.1.180, 2.3.1.41), encoded by cbu:CBU_0497 or fjo:Fjoh_4313 or cbs:COXBURSA331_A2170.
- R-3-hydroxypalmitoyl-acyl-carrierprotein- + NADP + 2 H+ <-> NADPH + 3-oxohexadecanoyl-acp in the cytosol. (3R)-3-Hydroxypalmitoyl-[acyl-carrier-protein]:NADP+ oxidoreductase (EC 1.1.1.100, 2.3.1.85, 2.3.1.86), encoded by sfc:Spiaf_2282 or cbu:CBU_0702 or cbu:CBU_0495 or cbu:CBU_1514.
- Octanoyl-ACP + Malonyl-acyl-carrierprotein- <-> 3-oxodecanoyl-acp + CO2 + ACP in the cytosol. 3-oxo-decanoyl-[acyl-carrier protein] synthase (EC 2.3.1.179, 2.3.1.180, 2.3.1.41), encoded by cbu:CBU_0497 or fjo:Fjoh_4313 or cbs:COXBURSA331_A2170.
- (R)-3-Hydroxydecanoyl-[acyl-carrier protein] + NADP <-> NADPH + H+ + 3-oxodecanoyl-acp in the cytosol. (3R)-3-Hydroxydecanoyl-[acyl-carrier-protein]:NADP+ oxidoreductase (EC 1.1.1.100, 2.3.1.85, 2.3.1.86), encoded by sfc:Spiaf_2282 or cbu:CBU_0702 or cbu:CBU_0495 or cbu:CBU_1514.
- Dodecanoyl-ACP + Malonyl-acyl-carrierprotein- <-> 3-oxotetradecanoyl-acp + CO2 + ACP in the cytosol. Beta-Ketoacyl-Acp Synthetase (EC 2.3.1.179, 2.3.1.180, 2.3.1.41), encoded by cbu:CBU_0497 or fjo:Fjoh_4313 or cbs:COXBURSA331_A2170.
- NADP + HMA <-> NADPH + 3-oxotetradecanoyl-acp in the cytosol. 3-Oxo-Meristoyl-[Acyl-Carrier Protein] Reductase (EC 1.1.1.100, 2.3.1.85, 2.3.1.86), encoded by sfc:Spiaf_2282 or cbu:CBU_0702 or cbu:CBU_0495 or cbu:CBU_1514.
- Hexanoyl-ACP + H+ + Malonyl-acyl-carrierprotein- <-> 3-oxooctanoyl-acp + CO2 + ACP in the cytosol. 3-oxo-octanoyl-[acyl-carrier protein] synthase (EC 2.3.1.179, 2.3.1.180, 2.3.1.41), encoded by cbu:CBU_0497 or fjo:Fjoh_4313 or cbs:COXBURSA331_A2170.
- (R)-3-Hydroxyoctanoyl-[acyl-carrier protein] + NADP <-> NADPH + H+ + 3-oxooctanoyl-acp in the cytosol. (3R)-3-Hydroxyoctanoyl-[acyl-carrier-protein]:NADP+ oxidoreductase (EC 1.1.1.100, 2.3.1.85, 2.3.1.86), encoded by sfc:Spiaf_2282 or cbu:CBU_0702 or cbu:CBU_0495 or cbu:CBU_1514.
- Acetyl-ACP + Malonyl-acyl-carrierprotein- <-> Acetoacetyl-ACP + CO2 + ACP in the cytosol. Acetoacetyl-[Acyl-Carrier Protein] Synthase (EC 2.3.1.179, 2.3.1.180, 2.3.1.41), encoded by cbu:CBU_0497 or fjo:Fjoh_4313 or cbs:COXBURSA331_A2170.
- (R)-3-Hydroxybutanoyl-[acyl-carrier protein] + NADP <-> NADPH + Acetoacetyl-ACP in the cytosol. (3R)-3-Hydroxybutanoyl-[acyl-carrier protein]:NADP+ oxidoreductase (EC 1.1.1.100, 2.3.1.85, 2.3.1.86), encoded by sfc:Spiaf_2282 or cbu:CBU_0702 or cbu:CBU_0495 or cbu:CBU_1514.
- Decanoyl-ACP + Malonyl-acyl-carrierprotein- <-> 3-oxododecanoyl-acp + CO2 + ACP in the cytosol. 3-oxo-dodecanoyl-[acyl-carrier protein] synthase (EC 2.3.1.179, 2.3.1.180, 2.3.1.41), encoded by cbu:CBU_0497 or fjo:Fjoh_4313 or cbs:COXBURSA331_A2170.
- D-3-Hydroxydodecanoyl-[acp] + NADP <-> NADPH + 3-oxododecanoyl-acp in the cytosol. 3-Oxo-Dodecanoyl-[Acyl-Carrier Protein] Reductase (EC 1.1.1.100, 2.3.1.85, 2.3.1.86), encoded by sfc:Spiaf_2282 or cbu:CBU_0702 or cbu:CBU_0495 or cbu:CBU_1514.
- hexadecanoyl-acp + H+ + Malonyl-acyl-carrierprotein- <-> 3-Oxostearoyl-[acp] + CO2 + ACP in the cytosol. 3-Oxoacyl-[Acyl-Carrier-Protein] Synthase Homolog (EC 2.3.1.-, 2.3.1.179, 2.3.1.41), encoded by cbu:CBU_0497 or fjo:Fjoh_4313 or cbs:COXBURSA331_A2170.
- (R)-3-Hydroxyoctanoyl-[acyl-carrier protein] <-> (2E)-Octenoyl-[acp] + H2O in the cytosol. Fatty-Acid Synthase (EC 2.3.1.85, 2.3.1.86, 4.2.1.58), encoded by cbu:CBU_0036 or cbu:CBU_0614 or cbu:CBU_0037.
- NAD + Octanoyl-ACP <-> NADH + H+ + (2E)-Octenoyl-[acp] in the cytosol. Trans Oct-2-Enoyl-[Acp] Reductase (EC 1.3.1.9, 2.3.1.86), encoded by cbu:CBU_0270.
- D-3-Hydroxyhexanoyl-[acp] <-> (2E)-Hexenoyl-[acp] + H2O in the cytosol. Fatty-Acid Synthase (EC 2.3.1.85, 2.3.1.86, 4.2.1.58), encoded by cbu:CBU_0036 or cbu:CBU_0614 or cbu:CBU_0037.
- NAD + Hexanoyl-ACP <-> NADH + H+ + (2E)-Hexenoyl-[acp] in the cytosol. Trans Hex-2-Enoyl-[Acp]-Reductase (EC 1.3.1.9, 2.3.1.86), encoded by cbu:CBU_0270.
- (R)-3-Hydroxydecanoyl-[acyl-carrier protein] <-> (2E)-Decenoyl-[acp] + H2O + H+ in the cytosol. Fatty-Acid Synthase (EC 2.3.1.85, 2.3.1.86, 4.2.1.58), encoded by cbu:CBU_0036 or cbu:CBU_0614 or cbu:CBU_0037.
- NAD + Decanoyl-ACP <-> NADH + 2 H+ + (2E)-Decenoyl-[acp] in the cytosol. 2enoyl-acp reductase (c10:0) (EC 1.3.1.9, 2.3.1.86), encoded by cbu:CBU_0270.
- (2E)-Decenoyl-[acp] <-> cis-3-Decenoyl-[acyl-carrier protein] in the cytosol. decenoyl-[acyl-carrier-protein] delta2-trans-delta3-cis-isomerase (EC 5.3.3.14), encoded by cbu:CBU_0037.
- (R)-3-Hydroxybutanoyl-[acyl-carrier protein] <-> But-2-enoyl-[acyl-carrier protein] + H2O in the cytosol. Crotonoyl-[Acyl-Carrier-Protein] Hydratase (EC 4.2.1.58), encoded by cbu:CBU_0036 or cbu:CBU_0614 or cbu:CBU_0037.
- NAD + Butyryl-ACP <-> NADH + 2 H+ + But-2-enoyl-[acyl-carrier protein] in the cytosol. 2enoyl-acp reductase (c4:0) (EC 1.3.1.9, 2.3.1.86), encoded by cbu:CBU_0270.
- D-3-Hydroxydodecanoyl-[acp] <-> (2E)-Dodecenoyl-[acp] + H2O in the cytosol. Fatty-Acid Synthase (EC 2.3.1.85, 2.3.1.86, 4.2.1.58), encoded by cbu:CBU_0036 or cbu:CBU_0614 or cbu:CBU_0037.
- NAD + Dodecanoyl-ACP <-> NADH + 2 H+ + (2E)-Dodecenoyl-[acp] in the cytosol. Trans Dodec-2-Enoyl-[Acp] Reductase (EC 1.3.1.9, 2.3.1.86), encoded by cbu:CBU_0270.
- HMA <-> (2E)-Tetradecenoyl-[acp] + H2O in the cytosol. Fatty-Acid Synthase (EC 2.3.1.85, 2.3.1.86, 4.2.1.59), encoded by cbu:CBU_0036 or cbu:CBU_0614 or cbu:CBU_0037.
- NAD + Myristoyl-ACP <-> NADH + 2 H+ + (2E)-Tetradecenoyl-[acp] in the cytosol. C-acyltransferase(decarboxylating, oxoacyl- and enoyl-reducing) (EC 1.3.1.9, 2.3.1.86), encoded by cbu:CBU_0270.
- 2 H+ + R-3-hydroxypalmitoyl-acyl-carrierprotein- <-> (2E)-Hexadecenoyl-[acp] + H2O in the cytosol. Fatty-Acid Synthase (EC 2.3.1.85, 2.3.1.86, 4.2.1.61), encoded by cbu:CBU_0036 or cbu:CBU_0614 or cbu:CBU_0037.
- NAD + hexadecanoyl-acp <-> NADH + H+ + (2E)-Hexadecenoyl-[acp] in the cytosol. 2enoyl-acp reductase (c16:0) (EC 1.3.1.9, 2.3.1.86), encoded by cbu:CBU_0270.